One subsystem of Path2Models BMID000000141648, a genome-scale metabolic model of Corynebacterium ulcerans (strain BR-AD22): 11 reactions and 12 genes.
The model assigns no subsystems; reactions are grouped by the KEGG pathway of their KEGG reaction, so a group may be only a fragment of its pathway. Arrows are two-way because the pipeline did not curate directions.

1. L-Glutamate:ammonia ligase (ADP-forming), EC 6.3.1.2
   H(+) + L-glutamine zwitterion + ADP + phosphate <=> NH4(+) + ATP + L-glutamate  (intracellular)
   Genes: CULC22_01568 or CULC22_01583 or MetaCyc_GHG6_1601_MONOMER or MetaCyc_GHG6_1616_MONOMER
   KEGG R00253

2. L-Glutamate:NADP+ oxidoreductase (deaminating), EC 1.4.1.13, 1.4.1.2, 1.4.1.3, 1.4.1.4
   H2O + NADP(+) + L-glutamate <=> H(+) + NH4(+) + 2-oxoglutarate + NADPH  (intracellular)
   Genes: CULC22_01459 or MetaCyc_GHG6_1492_MONOMER
   KEGG R00248

3. L-glutamate:NAD+ oxidoreductase (deaminating), EC 1.4.1.2, 1.4.1.3, 1.4.1.4
   H2O + NAD(+) + L-glutamate <=> H(+) + NADH(2-) + NH4(+) + 2-oxoglutarate  (intracellular)
   Genes: CULC22_01459
   KEGG R00243

4. L-glutamate:NAD+ oxidoreductase (transaminating), EC 1.4.1.14
   H(+) + NADH(2-) + 2-oxoglutarate + L-glutamine zwitterion <=> NAD(+) + 2 L-glutamate  (intracellular)
   Genes: CULC22_01459 or CULC22_01545
   KEGG R00093

5. L-Glutamate:NADP+ oxidoreductase (transaminating), EC 1.4.1.13
   H(+) + 2-oxoglutarate + L-glutamine zwitterion + NADPH <=> NADP(+) + 2 L-glutamate  (intracellular)
   Genes: CULC22_01459 or CULC22_01545
   KEGG R00114

6. Nitrite reductase (NAD(P)H), EC 1.7.1.4
   5 H(+) + nitrite + 3 NADPH <=> NH4(+) + 2 H2O + 3 NADP(+)  (intracellular)
   Genes: CULC22_02083 or CULC22_02084
   KEGG R00789

7. ammonia:ferricytochrome-c oxidoreductase, EC 1.7.2.2
   6 H(+) + nitrite + 6 ferrocytochrome c <=> NH4(+) + 2 H2O + 6 ferricytochrome c  (intracellular)
   Genes: CULC22_02083 or CULC22_02084
   KEGG R05712

8. NIRBD-RXN.c, EC 1.6.6.-, 1.7.1.4
   5 H(+) + 3 NADH(2-) + nitrite <=> NH4(+) + 2 H2O + 3 NAD(+)  (intracellular)
   Genes: CULC22_02083 or CULC22_02084
   KEGG R00787

9. Ammonia:ferredoxin oxidoreductase, EC 1.7.7.1
   7 H(+) + nitrite + 6 reduced ferredoxin <=> NH4(+) + 6 oxidized ferredoxin + 2 H2O  (intracellular)
   Genes: CULC22_02083 or CULC22_02084
   KEGG R00790

10. ethylnitronate:oxygen 2-oxidoreductase (nitrite-forming), EC 1.13.12.16
   H(+) + nitrite + H2O + flavin mononucleotide + acetaldehyde <=> FMNH2 + nitroethane + dioxygen  (intracellular)
   Genes: CULC22_00756
   KEGG R00025

11. carbonate hydro-lyase (carbon-dioxide-forming), EC 1.6.5.4, 4.2.1.1
   H(+) + bicarbonate <=> CO(2) + H2O  (intracellular)
   Genes: CULC22_00632 or CULC22_01994
   KEGG R00132, R10092

Subsystem: Nitrogen metabolism